S1SBMLmodel (MolecularBioinformatics/NAD-GSMM): Proline synthesis
Organism: Homo sapiens
4 reactions and 2 genes.

- ATP + L-Glutamate -> ADP + L-Glutamyl 5-phosphate in the unknownCompartment2. GLU5Km ATP + L-Glutamate --> ADP + L-Glutamyl 5-phosphate (EC 2.7.2.11), encoded by ALDH18A1.
- L-Glutamyl 5-phosphate + H + NADPH <-> L-Glutamate 5-semialdehyde + NADP + Orthophosphate in the unknownCompartment2. G5SDym L-Glutamyl 5-phosphate + NADPH + H+ --> L-Glutamate 5-semialdehyde + Orthophosphate + NADP+ (EC 1.2.1.41), encoded by ALDH18A1.
- (S)-1-Pyrroline-5-carboxylate + 2 H + NADPH -> NADP + L-Proline in the unknownCompartment2. P5CRm (S)-1-Pyrroline-5-carboxylate + NADPH + H+ --> L-Proline + NADP+ (EC 1.5.1.2), encoded by PYCR1.
- (S)-1-Pyrroline-5-carboxylate + 2 H + NADH -> NAD + L-Proline in the unknownCompartment2. P5CRxm (S)-1-Pyrroline-5-carboxylate + NADH + H+ --> L-Proline + NAD+ (EC 1.5.1.2), encoded by PYCR1.

Genes: ALDH18A1, PYCR1